Pathway: Biosynthesis of cofactors - Spiribacter salinus
KEGG pathway ssal01240
Organism: Spiribacter salinus (Prokaryotes > Bacteria > other Gammaproteobacteria > Spiribacter)
Derived from the reference map by orthology, which does not show that the pathway is active here.
Class: Pathway map

Heme biosynthesis, plants and bacteria, glutamate => heme (module M00121, complete in this genome):
(1) L-Glutamate => L-Glutamyl-tRNA(Glu). tRNA(Glu) + L-Glutamate + ATP <=> L-Glutamyl-tRNA(Glu) + Diphosphate + AMP (R05578, EC 6.1.1.17). Catalysed by glutamyl-tRNA synthetase: gltX (SPISAL_05695), gltX (SPISAL_06385).
(2) L-Glutamyl-tRNA(Glu) => (S)-4-Amino-5-oxopentanoate. L-Glutamyl-tRNA(Glu) + NADPH + H+ <=> (S)-4-Amino-5-oxopentanoate + tRNA(Glu) + NADP+ (R04109, EC 1.2.1.70). Catalysed by glutamyl-tRNA reductase: hemA (SPISAL_07070).
(3) (S)-4-Amino-5-oxopentanoate => 5-Aminolevulinate. 5-Aminolevulinate <=> (S)-4-Amino-5-oxopentanoate (R02272, EC 5.4.3.8). Catalysed by glutamate-1-semialdehyde 2,1-aminomutase: SPISAL_07805.
(4) 5-Aminolevulinate => Porphobilinogen. 2 5-Aminolevulinate <=> Porphobilinogen + 2 H2O (R00036, EC 4.2.1.24). Catalysed by porphobilinogen synthase: SPISAL_01340.
(5) Porphobilinogen => Hydroxymethylbilane. 4 Porphobilinogen + H2O <=> Hydroxymethylbilane + 4 Ammonia (R00084, EC 2.5.1.61). Catalysed by hydroxymethylbilane synthase: SPISAL_00160.
(6) Hydroxymethylbilane => Uroporphyrinogen III. Hydroxymethylbilane <=> Uroporphyrinogen III + H2O (R03165, EC 4.2.1.75). Catalysed by uroporphyrinogen-III synthase: SPISAL_00165.
(7) Uroporphyrinogen III => Coproporphyrinogen III. Uroporphyrinogen III <=> Coproporphyrinogen III + 4 CO2 (R03197, EC 4.1.1.37). Catalysed by uroporphyrinogen decarboxylase: SPISAL_01350.
(8) Coproporphyrinogen III => Protoporphyrinogen IX. Coproporphyrinogen III + Oxygen <=> Protoporphyrinogen IX + 2 CO2 + 2 H2O (R03220, EC 1.3.3.3). Catalysed by coproporphyrinogen III oxidase: SPISAL_00220. Alternatively: Coproporphyrinogen III + 2 S-Adenosyl-L-methionine <=> Protoporphyrinogen IX + 2 CO2 + 2 L-Methionine + 2 5'-Deoxyadenosine (R06895, EC 1.3.98.3). Catalysed by oxygen-independent coproporphyrinogen III oxidase: SPISAL_07730.
(9) Protoporphyrinogen IX => Protoporphyrin. Protoporphyrinogen IX + 3 Acceptor <=> Protoporphyrin + 3 Reduced acceptor (R12605, EC 1.3.99.-). Catalysed by protoporphyrinogen IX oxidase: SPISAL_07700.
(10) Protoporphyrin => Heme. Protoporphyrin + Fe2+ <=> Heme + 2 H+ (R00310, EC 4.98.1.1). Catalysed by protoporphyrin/coproporphyrin ferrochelatase: SPISAL_00780.

Riboflavin biosynthesis, plants and bacteria, GTP => riboflavin/FMN/FAD (module M00125, complete in this genome):
(1) GTP => 2,5-Diamino-6-(5-phospho-D-ribosylamino)pyrimidin-4(3H)-one. GTP + 4 H2O <=> Formate + 2,5-Diamino-6-(5-phospho-D-ribosylamino)pyrimidin-4(3H)-one + 2 Orthophosphate (R00425, EC 3.5.4.25). Catalysed by GTP cyclohydrolase II: SPISAL_06035, SPISAL_07980; 3,4-dihydroxy 2-butanone 4-phosphate synthase / GTP cyclohydrolase II: SPISAL_02370.
(2) 2,5-Diamino-6-(5-phospho-D-ribosylamino)pyrimidin-4(3H)-one => 5-Amino-6-(5'-phosphoribosylamino)uracil. 2,5-Diamino-6-(5-phospho-D-ribosylamino)pyrimidin-4(3H)-one + H2O <=> 5-Amino-6-(5'-phosphoribosylamino)uracil + Ammonia (R03459, EC 3.5.4.26). Catalysed by diaminohydroxyphosphoribosylaminopyrimidine deaminase / 5-amino-6-(5-phosphoribosylamino)uracil reductase: SPISAL_02360, SPISAL_06030.
(3) 5-Amino-6-(5'-phosphoribosylamino)uracil => 5-Amino-6-(5'-phospho-D-ribitylamino)uracil. 5-Amino-6-(5'-phospho-D-ribitylamino)uracil + NADP+ <=> 5-Amino-6-(5'-phosphoribosylamino)uracil + NADPH + H+ (R03458, EC 1.1.1.193). Catalysed by diaminohydroxyphosphoribosylaminopyrimidine deaminase / 5-amino-6-(5-phosphoribosylamino)uracil reductase: SPISAL_02360, SPISAL_06030.
(4) 5-Amino-6-(5'-phospho-D-ribitylamino)uracil => 5-Amino-6-(1-D-ribitylamino)uracil. 5-Amino-6-(5'-phospho-D-ribitylamino)uracil + H2O <=> 5-Amino-6-(1-D-ribitylamino)uracil + Orthophosphate (R07280, EC 3.1.3.104). Catalysed by FMN hydrolase / 5-amino-6-(5-phospho-D-ribitylamino)uracil phosphatase: SPISAL_06280.
(5) New starting compound: D-Ribulose 5-phosphate => L-3,4-Dihydroxybutan-2-one 4-phosphate. D-Ribulose 5-phosphate <=> L-3,4-Dihydroxybutan-2-one 4-phosphate + Formate (R07281, EC 4.1.99.12). Catalysed by 3,4-dihydroxy 2-butanone 4-phosphate synthase / GTP cyclohydrolase II: SPISAL_02370.
(6) 5-Amino-6-(1-D-ribitylamino)uracil + L-3,4-Dihydroxybutan-2-one 4-phosphate => 6,7-Dimethyl-8-(D-ribityl)lumazine. 5-Amino-6-(1-D-ribitylamino)uracil + L-3,4-Dihydroxybutan-2-one 4-phosphate <=> 6,7-Dimethyl-8-(D-ribityl)lumazine + 2 H2O + Orthophosphate (R04457, EC 2.5.1.78). Catalysed by 6,7-dimethyl-8-ribityllumazine synthase: ribH (SPISAL_02375).
(7) 6,7-Dimethyl-8-(D-ribityl)lumazine => Riboflavin. 2 6,7-Dimethyl-8-(D-ribityl)lumazine <=> Riboflavin + 5-Amino-6-(1-D-ribitylamino)uracil (R00066, EC 2.5.1.9). Catalysed by riboflavin synthase: SPISAL_02365.
(8) Riboflavin => FMN. ATP + Riboflavin <=> ADP + FMN (R00549, EC 2.7.1.26). Catalysed by riboflavin kinase / FMN adenylyltransferase: SPISAL_06710.
(9) FMN => FAD. ATP + FMN <=> Diphosphate + FAD (R00161, EC 2.7.7.2). Catalysed by riboflavin kinase / FMN adenylyltransferase: SPISAL_06710.

Pyrimidine ribonucleotide biosynthesis, UMP => UDP/UTP,CDP/CTP (module M00052, complete in this genome):
(1) UMP <=> UDP. ATP + UMP <=> ADP + UDP (R00158, EC 2.7.4.22). Catalysed by uridylate kinase: SPISAL_04490.
(2) UDP <=> UTP. ATP + UDP <=> ADP + UTP (R00156, EC 2.7.4.6). Catalysed by nucleoside-diphosphate kinase: SPISAL_02975.
(3) UTP => CTP. ATP + UTP + Ammonia <=> ADP + Orthophosphate + CTP (R00571, EC 6.3.4.2). Catalysed by CTP synthase: pyrG (SPISAL_04410). Alternatively: ATP + UTP + L-Glutamine + H2O <=> ADP + Orthophosphate + CTP + L-Glutamate (R00573, EC 6.3.4.2). Catalysed by CTP synthase: pyrG.
(4) CTP <=> CDP. ATP + CDP <=> ADP + CTP (R00570, EC 2.7.4.6). Catalysed by nucleoside-diphosphate kinase: SPISAL_02975.

Coenzyme A biosynthesis, pantothenate => CoA (module M00120, complete in this genome):
(1) Pantothenate => D-4'-Phosphopantothenate. ATP + Pantothenate <=> ADP + D-4'-Phosphopantothenate (R03018, EC 2.7.1.33). Catalysed by type III pantothenate kinase: SPISAL_07655.
(2) D-4'-Phosphopantothenate => (R)-4'-Phosphopantothenoyl-L-cysteine. CTP + D-4'-Phosphopantothenate + L-Cysteine <=> CMP + Diphosphate + (R)-4'-Phosphopantothenoyl-L-cysteine (R04231, EC 6.3.2.5). Catalysed by phosphopantothenoylcysteine decarboxylase / phosphopantothenate---cysteine ligase: SPISAL_01060.
(3) (R)-4'-Phosphopantothenoyl-L-cysteine => Pantetheine 4'-phosphate. (R)-4'-Phosphopantothenoyl-L-cysteine <=> Pantetheine 4'-phosphate + CO2 (R03269, EC 4.1.1.36). Catalysed by phosphopantothenoylcysteine decarboxylase / phosphopantothenate---cysteine ligase: SPISAL_01060.
(4) Pantetheine 4'-phosphate => Dephospho-CoA. ATP + Pantetheine 4'-phosphate <=> Diphosphate + Dephospho-CoA (R03035, EC 2.7.7.3). Catalysed by pantetheine-phosphate adenylyltransferase: coaD (SPISAL_01105).
(5) Dephospho-CoA => CoA. ATP + Dephospho-CoA <=> ADP + CoA (R00130, EC 2.7.1.24). Catalysed by dephospho-CoA kinase: SPISAL_06760.

Molybdenum cofactor biosynthesis, GTP => molybdenum cofactor (module M00880, complete in this genome):
(1) GTP => (8S)-3',8-Cyclo-7,8-dihydroguanosine 5'-triphosphate. GTP + S-Adenosyl-L-methionine + Reduced acceptor <=> (8S)-3',8-Cyclo-7,8-dihydroguanosine 5'-triphosphate + 5'-Deoxyadenosine + L-Methionine + Acceptor (R09394, EC 4.1.99.22). Catalysed by GTP 3',8-cyclase: moaA (SPISAL_00230).
(2) (8S)-3',8-Cyclo-7,8-dihydroguanosine 5'-triphosphate => Precursor Z. (8S)-3',8-Cyclo-7,8-dihydroguanosine 5'-triphosphate + H2O <=> Precursor Z + Diphosphate (R11372, EC 4.6.1.17). Catalysed by cyclic pyranopterin monophosphate synthase: SPISAL_04210.
(3) Precursor Z => Molybdopterin. Precursor Z + 2 Thiocarboxy-[sulfur-carrier protein] <=> Molybdopterin + 2 Sulfur-carrier protein (R09395, EC 2.8.1.12). Catalysed by molybdopterin synthase catalytic subunit: SPISAL_00225.
(4) Molybdopterin => Adenylated molybdopterin. ATP + Molybdopterin <=> Diphosphate + Adenylated molybdopterin (R09726, EC 2.7.7.75). Catalysed by molybdopterin adenylyltransferase: SPISAL_01725.
(5) Adenylated molybdopterin => Molybdoenzyme molybdenum cofactor. Adenylated molybdopterin + Molybdate <=> Molybdoenzyme molybdenum cofactor + AMP + H2O (R09735, EC 2.10.1.1). Catalysed by molybdopterin molybdotransferase: SPISAL_00235.

Adenine ribonucleotide biosynthesis, IMP => ADP,ATP (module M00049, complete in this genome):
(1) IMP => N6-(1,2-Dicarboxyethyl)-AMP. GTP + IMP + L-Aspartate <=> GDP + Orthophosphate + N6-(1,2-Dicarboxyethyl)-AMP (R01135, EC 6.3.4.4). Catalysed by adenylosuccinate synthase: SPISAL_02750.
(2) N6-(1,2-Dicarboxyethyl)-AMP => AMP. N6-(1,2-Dicarboxyethyl)-AMP <=> Fumarate + AMP (R01083, EC 4.3.2.2). Catalysed by adenylosuccinate lyase: SPISAL_03940.
(3) AMP => ADP. ATP + AMP <=> 2 ADP (R00127, EC 2.7.4.3). Catalysed by adenylate kinase: adk (SPISAL_03010).
(4) ADP => ATP. ATP + NDP <=> ADP + Nucleoside triphosphate (R00331, EC 2.7.4.6). Catalysed by nucleoside-diphosphate kinase: SPISAL_02975.

C1-unit interconversion, prokaryotes (module M00140, complete in this genome):
(1) Tetrahydrofolate => 5,10-Methylenetetrahydrofolate. 5,10-Methylenetetrahydrofolate + Glycine + H2O <=> Tetrahydrofolate + L-Serine (R00945, EC 2.1.2.1). Catalysed by glycine hydroxymethyltransferase: glyA (SPISAL_02350).
(2) 5,10-Methylenetetrahydrofolate <=> 5,10-Methenyltetrahydrofolate. 5,10-Methylenetetrahydrofolate + NADP+ <=> 5,10-Methenyltetrahydrofolate + NADPH (R01220, EC 1.5.1.5). Catalysed by methylenetetrahydrofolate dehydrogenase (NADP+) / methenyltetrahydrofolate cyclohydrolase: SPISAL_02820.
(3) 5,10-Methenyltetrahydrofolate <=> 10-Formyltetrahydrofolate. 5,10-Methenyltetrahydrofolate + H2O <=> 10-Formyltetrahydrofolate + H+ (R01655, EC 3.5.4.9). Catalysed by methylenetetrahydrofolate dehydrogenase (NADP+) / methenyltetrahydrofolate cyclohydrolase: SPISAL_02820.
(4) 10-Formyltetrahydrofolate => Tetrahydrofolate. Tetrahydrofolate + Formate + ATP <=> ADP + Orthophosphate + 10-Formyltetrahydrofolate (R00943, EC 6.3.4.3). Catalysed by formate--tetrahydrofolate ligase: SPISAL_00865.

Lipoic acid biosynthesis, plants and bacteria, octanoyl-ACP => dihydrolipoyl-E2/H (module M00881, complete in this genome):
(1) Octanoyl-[acp] => [Lipoyl-carrier protein E2]-N6-octanoyl-L-lysine. Octanoyl-[acp] + Lipoyl-carrier protein E2 <=> [Lipoyl-carrier protein E2]-N6-octanoyl-L-lysine + Acyl-carrier protein (R12427, EC 2.3.1.181). Catalysed by lipoyl(octanoyl) transferase: SPISAL_07170.
(2) [Lipoyl-carrier protein E2]-N6-octanoyl-L-lysine => Enzyme N6-(dihydrolipoyl)lysine. [Lipoyl-carrier protein E2]-N6-octanoyl-L-lysine + [Fe-S] cluster scaffold protein carrying a [4Fe-4S]2+ cluster + 2 S-Adenosyl-L-methionine + 2 Reduced [2Fe-2S] ferredoxin + 8 H+ <=> Enzyme N6-(dihydrolipoyl)lysine + [Fe-S] cluster scaffold protein + 2 Hydrogen sulfide + 4 Fe2+ + 2 L-Methionine + 2 5'-Deoxyadenosine + 2 Oxidized [2Fe-2S] ferredoxin (R12423, EC 2.8.1.8). Catalysed by lipoyl synthase: SPISAL_01535.
(3) From the substrate of step 1: Octanoyl-[acp] => [Glycine cleavage system H]-N6-octanoyl-L-lysine. Octanoyl-[acp] + Glycine cleavage system H <=> [Glycine cleavage system H]-N6-octanoyl-L-lysine + Acyl-carrier protein (R12428, EC 2.3.1.181). Catalysed by lipoyl(octanoyl) transferase: SPISAL_07170.
(4) [Glycine cleavage system H]-N6-octanoyl-L-lysine => Dihydrolipoylprotein. [Glycine cleavage system H]-N6-octanoyl-L-lysine + [Fe-S] cluster scaffold protein carrying a [4Fe-4S]2+ cluster + 2 S-Adenosyl-L-methionine + 2 Reduced [2Fe-2S] ferredoxin + 8 H+ <=> Dihydrolipoylprotein + [Fe-S] cluster scaffold protein + 2 Hydrogen sulfide + 4 Fe2+ + 2 L-Methionine + 2 5'-Deoxyadenosine + 2 Oxidized [2Fe-2S] ferredoxin (R12424, EC 2.8.1.8). Catalysed by lipoyl synthase: SPISAL_01535.

Glutathione biosynthesis, glutamate => glutathione (module M00118, complete in this genome):
(1) L-Glutamate => gamma-L-Glutamyl-L-cysteine. ATP + L-Glutamate + L-Cysteine <=> ADP + Orthophosphate + gamma-L-Glutamyl-L-cysteine (R00894, EC 6.3.2.2). Catalysed by glutamate---cysteine ligase: SPISAL_03710.
(2) gamma-L-Glutamyl-L-cysteine => Glutathione. ATP + gamma-L-Glutamyl-L-cysteine + Glycine <=> ADP + Orthophosphate + Glutathione (R00497, EC 6.3.2.3). Catalysed by glutathione synthase: SPISAL_01640.

Pimeloyl-ACP biosynthesis, BioC-BioH pathway, malonyl-ACP => pimeloyl-ACP (module M00572, partly present):
(1) Malonyl-[acyl-carrier protein] => Malonyl-[acp] methyl ester. S-Adenosyl-L-methionine + Malonyl-[acyl-carrier protein] <=> S-Adenosyl-L-homocysteine + Malonyl-[acp] methyl ester (R09543, EC 2.1.1.197). Catalysed by malonyl-CoA O-methyltransferase: SPISAL_01485.
(2) Malonyl-[acp] methyl ester => 3-Ketoglutaryl-[acp] methyl ester. Malonyl-[acp] methyl ester + Malonyl-[acyl-carrier protein] <=> 3-Ketoglutaryl-[acp] methyl ester + CO2 + Acyl-carrier protein (R10115, EC 2.3.1.179, 2.3.1.41). Catalysed by 3-oxoacyl-[acyl-carrier-protein] synthase I: SPISAL_03965; 3-oxoacyl-[acyl-carrier-protein] synthase II: SPISAL_04055.
(3) 3-Ketoglutaryl-[acp] methyl ester => 3-Hydroxyglutaryl-[acp] methyl ester. 3-Ketoglutaryl-[acp] methyl ester + NADPH + H+ <=> 3-Hydroxyglutaryl-[acp] methyl ester + NADP+ (R10116, EC 1.1.1.100). Catalysed by 3-oxoacyl-[acyl-carrier protein] reductase: SPISAL_04065.
(4) 3-Hydroxyglutaryl-[acp] methyl ester => Enoylglutaryl-[acp] methyl ester. 3-Hydroxyglutaryl-[acp] methyl ester <=> Enoylglutaryl-[acp] methyl ester + H2O (R10117, EC 4.2.1.59). Catalysed by 3-hydroxyacyl-[acyl-carrier-protein] dehydratase: SPISAL_04445.
(5) Enoylglutaryl-[acp] methyl ester => Glutaryl-[acp] methyl ester. Enoylglutaryl-[acp] methyl ester + NADPH + H+ <=> Glutaryl-[acp] methyl ester + NADP+ (R10118, EC 1.3.1.10). Catalysed by enoyl-[acyl-carrier protein] reductase I: SPISAL_02875.
(6) Glutaryl-[acp] methyl ester => 3-Ketopimeloyl-[acp] methyl ester. Glutaryl-[acp] methyl ester + Malonyl-[acyl-carrier protein] <=> 3-Ketopimeloyl-[acp] methyl ester + CO2 + Acyl-carrier protein (R10119, EC 2.3.1.179, 2.3.1.41). Catalysed by 3-oxoacyl-[acyl-carrier-protein] synthase I: SPISAL_03965; 3-oxoacyl-[acyl-carrier-protein] synthase II: SPISAL_04055.
(7) 3-Ketopimeloyl-[acp] methyl ester => 3-Hydroxypimeloyl-[acp] methyl ester. 3-Ketopimeloyl-[acp] methyl ester + NADPH + H+ <=> 3-Hydroxypimeloyl-[acp] methyl ester + NADP+ (R10120, EC 1.1.1.100). Catalysed by 3-oxoacyl-[acyl-carrier protein] reductase: SPISAL_04065.
(8) 3-Hydroxypimeloyl-[acp] methyl ester => Enoylpimeloyl-[acp] methyl ester. 3-Hydroxypimeloyl-[acp] methyl ester <=> Enoylpimeloyl-[acp] methyl ester + H2O (R10121, EC 4.2.1.59). Catalysed by 3-hydroxyacyl-[acyl-carrier-protein] dehydratase: SPISAL_04445.
(9) Enoylpimeloyl-[acp] methyl ester => Pimeloyl-[acyl-carrier protein] methyl ester. Enoylpimeloyl-[acp] methyl ester + NADPH + H+ <=> Pimeloyl-[acyl-carrier protein] methyl ester + NADP+ (R10122, EC 1.3.1.10). Catalysed by enoyl-[acyl-carrier protein] reductase I: SPISAL_02875.
(10) Pimeloyl-[acyl-carrier protein] methyl ester => Pimeloyl-[acyl-carrier protein]. Reaction R09725. No gene is listed for this step.

Ubiquinone biosynthesis, prokaryotes, chorismate (+ polyprenyl-PP) => ubiquinol (module M00117, partly present):
(1) Chorismate <=> 4-Hydroxybenzoate. 4-Hydroxybenzoate + Pyruvate <=> Chorismate (R01302, EC 4.1.3.40). Catalysed by chorismate lyase: SPISAL_01470.
(2) 4-Hydroxybenzoate + all-trans-Polyprenyl diphosphate => 4-Hydroxy-3-polyprenylbenzoate. all-trans-Polyprenyl diphosphate + 4-Hydroxybenzoate <=> 4-Hydroxy-3-polyprenylbenzoate + Diphosphate (R05000, EC 2.5.1.39). Catalysed by 4-hydroxybenzoate polyprenyltransferase: ubiA (SPISAL_01475).
(3) 4-Hydroxy-3-polyprenylbenzoate => 2-Polyprenylphenol. 2-Polyprenylphenol + CO2 <=> 4-Hydroxy-3-polyprenylbenzoate (R04985, EC 4.1.1.98). Catalysed by 4-hydroxy-3-polyprenylbenzoate decarboxylase: SPISAL_01270; flavin prenyltransferase: SPISAL_07795.
(4) 2-Polyprenylphenol => 2-Polyprenyl-6-hydroxyphenol. Reaction R08768. No gene is listed for this step.
(5) 2-Polyprenyl-6-hydroxyphenol => 2-Polyprenyl-6-methoxyphenol. 2-Polyprenyl-6-hydroxyphenol + S-Adenosyl-L-methionine <=> 2-Polyprenyl-6-methoxyphenol + S-Adenosyl-L-homocysteine (R08769, EC 2.1.1.222). Catalysed by 2-polyprenyl-6-hydroxyphenyl methylase / 3-demethylubiquinone-9 3-methyltransferase: SPISAL_03335, SPISAL_06120.
(6) 2-Polyprenyl-6-methoxyphenol => 2-Methoxy-6-all-trans-polyprenyl-1,4-benzoquinol. 2-Polyprenyl-6-methoxyphenol + Oxygen <=> 2-Methoxy-6-all-trans-polyprenyl-1,4-benzoquinol + H2O (R12658, EC 1.14.13.-). Catalysed by 2-octaprenyl-6-methoxyphenol hydroxylase: SPISAL_08150.
(7) 2-Methoxy-6-all-trans-polyprenyl-1,4-benzoquinol => 5-Methoxy-2-methyl-3-(all-trans-polyprenyl)benzene-1,4-diol. S-Adenosyl-L-methionine + 2-Methoxy-6-all-trans-polyprenyl-1,4-benzoquinol <=> S-Adenosyl-L-homocysteine + 5-Methoxy-2-methyl-3-(all-trans-polyprenyl)benzene-1,4-diol (R09737, EC 2.1.1.201). Catalysed by demethylmenaquinone methyltransferase / 2-methoxy-6-polyprenyl-1,4-benzoquinol methylase: SPISAL_00100.
(8) 5-Methoxy-2-methyl-3-(all-trans-polyprenyl)benzene-1,4-diol => 3-Demethylubiquinol. 5-Methoxy-2-methyl-3-(all-trans-polyprenyl)benzene-1,4-diol + Reduced acceptor + Oxygen <=> 3-Demethylubiquinol + Acceptor + H2O (R12067, EC 1.14.99.60). Catalysed by 3-demethoxyubiquinol 3-hydroxylase: SPISAL_05660.
(9) 3-Demethylubiquinol => Ubiquinol. S-Adenosyl-L-methionine + 3-Demethylubiquinol <=> S-Adenosyl-L-homocysteine + Ubiquinol (R12657, EC 2.1.1.64). Catalysed by 2-polyprenyl-6-hydroxyphenyl methylase / 3-demethylubiquinone-9 3-methyltransferase: SPISAL_03335, SPISAL_06120.

Tetrahydrofolate biosynthesis, mediated by ribA and trpF, GTP => THF (module M00840, partly present):
(1) GTP => 2,5-Diamino-6-(5-phospho-D-ribosylamino)pyrimidin-4(3H)-one. Reaction R00425 (SPISAL_06035, SPISAL_07980, SPISAL_02370), as in step 1 of module M00125.
(2) 2,5-Diamino-6-(5-phospho-D-ribosylamino)pyrimidin-4(3H)-one => Dihydroneopterin phosphate. Reaction R11072. No gene is listed for this step.
(3) Dihydroneopterin phosphate => 7,8-Dihydroneopterin. Reaction R04621. No gene is listed for this step.
(4) 7,8-Dihydroneopterin => 6-(Hydroxymethyl)-7,8-dihydropterin. 7,8-Dihydroneopterin <=> Glycolaldehyde + 6-(Hydroxymethyl)-7,8-dihydropterin (R03504, EC 4.1.2.25). Catalysed by 7,8-dihydroneopterin aldolase/epimerase/oxygenase: SPISAL_00560.
(5) 6-(Hydroxymethyl)-7,8-dihydropterin => 6-Hydroxymethyl-7,8-dihydropterin diphosphate. ATP + 6-(Hydroxymethyl)-7,8-dihydropterin <=> AMP + 6-Hydroxymethyl-7,8-dihydropterin diphosphate (R03503, EC 2.7.6.3). Catalysed by 2-amino-4-hydroxy-6-hydroxymethyldihydropteridine diphosphokinase: SPISAL_00565, SPISAL_02665.
(6) From the product of step 4: 6-(Hydroxymethyl)-7,8-dihydropterin => Dihydropteroate. 6-(Hydroxymethyl)-7,8-dihydropterin + 4-Aminobenzoate <=> Dihydropteroate + H2O (R03066, EC 2.5.1.15). Catalysed by dihydropteroate synthase: SPISAL_03075.
(7) From the product of step 5: 6-Hydroxymethyl-7,8-dihydropterin diphosphate => Dihydropteroate. 6-Hydroxymethyl-7,8-dihydropterin diphosphate + 4-Aminobenzoate <=> Diphosphate + Dihydropteroate (R03067, EC 2.5.1.15). Catalysed by dihydropteroate synthase: SPISAL_03075.
(8) Dihydropteroate => Dihydrofolate. ATP + Dihydropteroate + L-Glutamate <=> ADP + Orthophosphate + Dihydrofolate (R02237, EC 6.3.2.12, 6.3.2.17). Catalysed by dihydrofolate synthase / folylpolyglutamate synthase: SPISAL_06440.
(9) Dihydrofolate <=> Tetrahydrofolate. Tetrahydrofolate + NAD+ <=> Dihydrofolate + NADH + H+ (R00936, EC 1.5.1.3). Catalysed by dihydrofolate reductase: SPISAL_08210. Alternatively: Tetrahydrofolate + NADP+ <=> Dihydrofolate + NADPH + H+ (R00939, EC 1.5.1.3). Catalysed by dihydrofolate reductase: SPISAL_08210.

De novo pyrimidine biosynthesis, glutamine (+ PRPP) => UMP (module M00051, partly present):
(1) L-Glutamine => Carbamoyl phosphate. 2 ATP + L-Glutamine + HCO3- + H2O <=> 2 ADP + Orthophosphate + L-Glutamate + Carbamoyl phosphate (R00575, EC 6.3.5.5). Catalysed by carbamoyl-phosphate synthase large subunit: SPISAL_03055; carbamoyl-phosphate synthase small subunit: SPISAL_03050.
(2) Carbamoyl phosphate => N-Carbamoyl-L-aspartate. Carbamoyl phosphate + L-Aspartate <=> Orthophosphate + N-Carbamoyl-L-aspartate (R01397, EC 2.1.3.2). Catalysed by aspartate carbamoyltransferase catalytic subunit: pyrB (SPISAL_01625).
(3) N-Carbamoyl-L-aspartate => (S)-Dihydroorotate. (S)-Dihydroorotate + H2O <=> N-Carbamoyl-L-aspartate (R01993, EC 3.5.2.3). Catalysed by dihydroorotase: SPISAL_01620, SPISAL_02460.
(4) (S)-Dihydroorotate => Orotate. (S)-Dihydroorotate + Quinone <=> Orotate + Hydroquinone (R01868, EC 1.3.5.2). Catalysed by dihydroorotate dehydrogenase: SPISAL_04300.
(5) Orotate + 5-Phospho-alpha-D-ribose 1-diphosphate => Orotidine 5'-phosphate. Orotidine 5'-phosphate + Diphosphate <=> Orotate + 5-Phospho-alpha-D-ribose 1-diphosphate (R01870, EC 2.4.2.10). Catalysed by orotate phosphoribosyltransferase: pyrE (SPISAL_01035).
(6) Orotidine 5'-phosphate => UMP. Orotidine 5'-phosphate <=> UMP + CO2 (R00965, EC 4.1.1.23). Catalysed by orotidine-5'-phosphate decarboxylase: SPISAL_03405.

Pyridoxal phosphate biosynthesis, erythrose-4P => pyridoxal-P (module M00124, partly present):
(1) D-Erythrose 4-phosphate <=> 4-Phospho-D-erythronate. D-Erythrose 4-phosphate + NAD+ + H2O <=> 4-Phospho-D-erythronate + NADH + H+ (R01825, EC 1.2.1.72). Catalysed by D-erythrose 4-phosphate dehydrogenase: SPISAL_03745.
(2) 4-Phospho-D-erythronate <=> 2-Oxo-3-hydroxy-4-phosphobutanoate. Reaction R04210. No gene is listed for this step.
(3) 2-Oxo-3-hydroxy-4-phosphobutanoate <=> O-Phospho-4-hydroxy-L-threonine. O-Phospho-4-hydroxy-L-threonine + 2-Oxoglutarate <=> 2-Oxo-3-hydroxy-4-phosphobutanoate + L-Glutamate (R05085, EC 2.6.1.52). Catalysed by phosphoserine aminotransferase: SPISAL_03355.
(4) O-Phospho-4-hydroxy-L-threonine => 2-Amino-3-oxo-4-phosphonooxybutyrate. O-Phospho-4-hydroxy-L-threonine + NAD+ <=> 2-Amino-3-oxo-4-phosphonooxybutyrate + NADH + H+ (R05681, EC 1.1.1.262). Catalysed by 4-hydroxythreonine-4-phosphate dehydrogenase: SPISAL_07195.
(5) 2-Amino-3-oxo-4-phosphonooxybutyrate => 3-Amino-2-oxopropyl phosphate. 2-Amino-3-oxo-4-phosphonooxybutyrate <=> 3-Amino-2-oxopropyl phosphate + CO2 (R07406, EC 1.1.1.262). Catalysed by 4-hydroxythreonine-4-phosphate dehydrogenase: SPISAL_07195.
(6) 3-Amino-2-oxopropyl phosphate => Pyridoxine phosphate. 3-Amino-2-oxopropyl phosphate + 1-Deoxy-D-xylulose 5-phosphate <=> Pyridoxine phosphate + Orthophosphate + 2 H2O (R05838, EC 2.6.99.2). Catalysed by pyridoxine 5-phosphate synthase: SPISAL_05475.
(7) Pyridoxine phosphate => Pyridoxal phosphate. Pyridoxine phosphate + Oxygen <=> Hydrogen peroxide + Pyridoxal phosphate (R00278, EC 1.4.3.5). Catalysed by pyridoxamine 5'-phosphate oxidase: SPISAL_03020, SPISAL_04615.

Pantothenate biosynthesis, valine/L-aspartate => pantothenate (module M00119, partly present):
(1) L-Valine <=> 3-Methyl-2-oxobutanoic acid. L-Valine + 2-Oxoglutarate <=> 3-Methyl-2-oxobutanoic acid + L-Glutamate (R01214, EC 2.6.1.42). Catalysed by branched-chain amino acid aminotransferase: SPISAL_00645.
(2) 3-Methyl-2-oxobutanoic acid => 2-Dehydropantoate. 5,10-Methylenetetrahydrofolate + 3-Methyl-2-oxobutanoic acid + H2O <=> Tetrahydrofolate + 2-Dehydropantoate (R01226, EC 2.1.2.11). Catalysed by 3-methyl-2-oxobutanoate hydroxymethyltransferase: panB (SPISAL_02675).
(3) 2-Dehydropantoate => (R)-Pantoate. Reaction R02472. No gene is listed for this step.
(4) New starting compound: L-Aspartate => beta-Alanine. L-Aspartate <=> beta-Alanine + CO2 (R00489, EC 4.1.1.11). Catalysed by aspartate 1-decarboxylase: SPISAL_04970.
(5) (R)-Pantoate + beta-Alanine => Pantothenate. ATP + (R)-Pantoate + beta-Alanine <=> AMP + Diphosphate + Pantothenate (R02473, EC 6.3.2.1). Catalysed by pantoate--beta-alanine ligase: SPISAL_02680.

Thiamine biosynthesis, archaea, AIR (+ NAD+) => TMP/TPP (module M00896, partly present):
(1) Glycine + NAD+ => ADP-5-ethyl-4-methylthiazole-2-carboxylate. Reaction R12026. No gene is listed for this step.
(2) ADP-5-ethyl-4-methylthiazole-2-carboxylate => 2-(2-Carboxy-4-methylthiazol-5-yl)ethyl phosphate. Reaction R10711. No gene is listed for this step.
(3) New starting compound: Aminoimidazole ribotide => 4-Amino-2-methyl-5-(phosphooxymethyl)pyrimidine. Reaction R03472. No gene is listed for this step.
(4) 4-Amino-2-methyl-5-(phosphooxymethyl)pyrimidine => 4-Amino-5-hydroxymethyl-2-methylpyrimidine diphosphate. ATP + 4-Amino-2-methyl-5-(phosphooxymethyl)pyrimidine <=> ADP + 4-Amino-5-hydroxymethyl-2-methylpyrimidine diphosphate (R04509, EC 2.7.4.7). Catalysed by hydroxymethylpyrimidine/phosphomethylpyrimidine kinase: SPISAL_04245.
(5) 4-Amino-5-hydroxymethyl-2-methylpyrimidine diphosphate + 2-(2-Carboxy-4-methylthiazol-5-yl)ethyl phosphate => Thiamin monophosphate. 4-Amino-5-hydroxymethyl-2-methylpyrimidine diphosphate + 2-(2-Carboxy-4-methylthiazol-5-yl)ethyl phosphate <=> Thiamin monophosphate + Diphosphate + CO2 (R10712, EC 2.5.1.3). Catalysed by thiamine-phosphate pyrophosphorylase: SPISAL_07810.
(6) Thiamin monophosphate => Thiamin diphosphate. ATP + Thiamin monophosphate <=> ADP + Thiamin diphosphate (R00617, EC 2.7.4.16). Catalysed by thiamine-monophosphate kinase: SPISAL_02385.

Further reactions:
- Uroporphyrinogen III => Precorrin 2. 2 S-Adenosyl-L-methionine + Uroporphyrinogen III <=> 2 S-Adenosyl-L-homocysteine + Precorrin 2 (R03194, EC 2.1.1.107). Catalysed by uroporphyrin-III C-methyltransferase: SPISAL_00170.
- 1-Deoxy-D-xylulose 5-phosphate + Iminoglycine + Thiocarboxy-[sulfur-carrier protein] => 2-[(2R,5Z)-2-Carboxy-4-methylthiazol-5(2H)-ylidene]ethyl phosphate. 1-Deoxy-D-xylulose 5-phosphate + Iminoglycine + Thiocarboxy-[sulfur-carrier protein] <=> 2-[(2R,5Z)-2-Carboxy-4-methylthiazol-5(2H)-ylidene]ethyl phosphate + Sulfur-carrier protein + 2 H2O (R10247, EC 2.8.1.10). Catalysed by thiazole synthase: SPISAL_00980.
- Demethylmenaquinol => Menaquinol. Demethylmenaquinol + S-Adenosyl-L-methionine <=> Menaquinol + S-Adenosyl-L-homocysteine (R09736, EC 2.1.1.163). Catalysed by demethylmenaquinone methyltransferase / 2-methoxy-6-polyprenyl-1,4-benzoquinol methylase: SPISAL_00100.
- Cob(II)yrinate a,c diamide => Adenosyl cobyrinate a,c diamide. 2 ATP + 2 Cob(II)yrinate a,c diamide + [Reduced NADPH---hemoprotein reductase] <=> 2 Triphosphate + 2 Adenosyl cobyrinate a,c diamide + [Oxidized NADPH---hemoprotein reductase] (R12184, EC 2.5.1.17). Catalysed by cob(I)alamin adenosyltransferase: SPISAL_07765.
- Coproporphyrin III => Fe-coproporphyrin III. Fe-coproporphyrin III + 2 H+ <=> Coproporphyrin III + Fe2+ (R11329, EC 4.99.1.9). Catalysed by protoporphyrin/coproporphyrin ferrochelatase: SPISAL_00780.
- Nicotinate D-ribonucleotide => Deamino-NAD+. ATP + Nicotinate D-ribonucleotide <=> Diphosphate + Deamino-NAD+ (R03005, EC 2.7.7.18). Catalysed by nicotinate-nucleotide adenylyltransferase: nadD (SPISAL_07240).
- Deamino-NAD+ => NAD+. ATP + Deamino-NAD+ + L-Glutamine + H2O <=> AMP + Diphosphate + NAD+ + L-Glutamate (R00257, EC 6.3.5.1). Catalysed by NAD+ synthase (glutamine-hydrolysing): SPISAL_01920.
- D-Glucose 1-phosphate => UDP-glucose. UTP + D-Glucose 1-phosphate <=> Diphosphate + UDP-glucose (R00289, EC 2.7.7.9). Catalysed by UTP--glucose-1-phosphate uridylyltransferase: SPISAL_03415.
- UDP-glucose => UDP-glucuronate. UDP-glucose + H2O + 2 NAD+ <=> UDP-glucuronate + 2 NADH + 2 H+ (R00286, EC 1.1.1.22). Catalysed by UDPglucose 6-dehydrogenase: SPISAL_07300.
- 3-Aminopropanal => beta-Alanine. 3-Aminopropanal + NAD+ + H2O <=> beta-Alanine + NADH + H+ (R00904, EC 1.2.1.3). Catalysed by aldehyde dehydrogenase (NAD+): SPISAL_05365.
- Chorismate => 4-Amino-4-deoxychorismate. Chorismate + L-Glutamine <=> 4-Amino-4-deoxychorismate + L-Glutamate (R01716, EC 2.6.1.85). Catalysed by para-aminobenzoate synthetase component I: SPISAL_02130.
- 4-Amino-4-deoxychorismate => 4-Aminobenzoate. 4-Amino-4-deoxychorismate <=> 4-Aminobenzoate + Pyruvate (R05553, EC 4.1.3.38). Catalysed by 4-amino-4-deoxychorismate lyase: SPISAL_04050.
- Phylloquinone => Phylloquinol. Phylloquinone + NADH + H+ <=> Phylloquinol + NAD+ (R03816, EC 1.6.5.2). Catalysed by NAD(P)H dehydrogenase (quinone): SPISAL_02550, SPISAL_07990.
- Heme => Heme O. Heme + H2O + trans,trans-Farnesyl diphosphate <=> Heme O + Diphosphate (R07411, EC 2.5.1.141). Catalysed by heme o synthase: SPISAL_01530.
- Heme O => Heme A. Heme O + H2O + 2 Acceptor <=> Heme A + 2 Reduced acceptor (R07412, EC 1.17.99.9). Catalysed by heme a synthase: SPISAL_01525.
- GTP => 7,8-Dihydroneopterin 3'-triphosphate. GTP + H2O <=> 7,8-Dihydroneopterin 3'-triphosphate + Formate (R00424, EC 3.5.4.16). Catalysed by GTP cyclohydrolase IA: SPISAL_08005.
- 4-Methyl-5-(2-phosphooxyethyl)thiazole + 4-Amino-5-hydroxymethyl-2-methylpyrimidine diphosphate => Thiamin monophosphate. 4-Amino-5-hydroxymethyl-2-methylpyrimidine diphosphate + 4-Methyl-5-(2-phosphooxyethyl)thiazole <=> Diphosphate + Thiamin monophosphate (R03223, EC 2.5.1.3). Catalysed by thiamine-phosphate pyrophosphorylase: SPISAL_07810.
- Menaquinone => Menaquinol. Menaquinone + H+ + NADH <=> Menaquinol + NAD+ (R02964, EC 1.6.5.2). Catalysed by NAD(P)H dehydrogenase (quinone): SPISAL_02550, SPISAL_07990.
- NAD+ => NADP+. ATP + NAD+ <=> ADP + NADP+ (R00104, EC 2.7.1.23). Catalysed by NAD+ kinase: ppnK (SPISAL_04560).
- Dihydrofolate <=> Folate. Dihydrofolate + NAD+ <=> Folate + NADH + H+ (R02235, EC 1.5.1.3). Catalysed by dihydrofolate reductase: SPISAL_08210.
- Folate => Tetrahydrofolate. Tetrahydrofolate + 2 NAD+ <=> Folate + 2 NADH + 2 H+ (R00937, EC 1.5.1.3). Catalysed by dihydrofolate reductase: SPISAL_08210.
- Tetrahydrofolate <=> THF-L-glutamate. ATP + Tetrahydrofolate + L-Glutamate <=> ADP + Orthophosphate + THF-L-glutamate (R00942, EC 6.3.2.17). Catalysed by dihydrofolate synthase / folylpolyglutamate synthase: SPISAL_06440.
- Folate => Tetrahydrofolate. Tetrahydrofolate + 2 NADP+ <=> Folate + 2 NADPH + 2 H+ (R00940, EC 1.5.1.3). Catalysed by dihydrofolate reductase: SPISAL_08210.
- Dihydrofolate <=> Folate. Dihydrofolate + NADP+ <=> Folate + NADPH + H+ (R02236, EC 1.5.1.3). Catalysed by dihydrofolate reductase: SPISAL_08210.
- UDP-glucuronate <=> UDP-D-galacturonate (R01385, EC 5.1.3.6). Catalysed by UDP-glucuronate 4-epimerase: SPISAL_08130.
- Thiamine => 5-(2-Hydroxyethyl)-4-methylthiazole + 4-Amino-5-hydroxymethyl-2-methylpyrimidine. Thiamine + H2O <=> 4-Amino-5-hydroxymethyl-2-methylpyrimidine + 5-(2-Hydroxyethyl)-4-methylthiazole + H+ (R02133, EC 3.5.99.2). Catalysed by thiaminase (transcriptional activator TenA): SPISAL_00520.
- 4-Amino-5-hydroxymethyl-2-methylpyrimidine => 4-Amino-2-methyl-5-(phosphooxymethyl)pyrimidine. ATP + 4-Amino-5-hydroxymethyl-2-methylpyrimidine <=> ADP + 4-Amino-2-methyl-5-(phosphooxymethyl)pyrimidine (R03471, EC 2.7.1.49). Catalysed by hydroxymethylpyrimidine/phosphomethylpyrimidine kinase: SPISAL_04245.
- Enzyme N6-(dihydrolipoyl)lysine <=> Enzyme N6-(lipoyl)lysine. Enzyme N6-(dihydrolipoyl)lysine + NAD+ <=> Enzyme N6-(lipoyl)lysine + NADH + H+ (R07618, EC 1.8.1.4). Catalysed by dihydrolipoyl dehydrogenase: SPISAL_00205, SPISAL_00385.
- L-Methionine => S-Adenosyl-L-methionine. Orthophosphate + Diphosphate + S-Adenosyl-L-methionine <=> ATP + L-Methionine + H2O (R00177, EC 2.5.1.6). Catalysed by S-adenosylmethionine synthetase: SPISAL_01660.
- Nicotinate => Nicotinate D-ribonucleotide. Nicotinate D-ribonucleotide + Diphosphate + ADP + Orthophosphate <=> Nicotinate + 5-Phospho-alpha-D-ribose 1-diphosphate + ATP + H2O + H+ (R01724, EC 6.3.4.21). Catalysed by nicotinate phosphoribosyltransferase: SPISAL_03035.
- Cob(I)alamin => Cobamide coenzyme. ATP + Cob(I)alamin <=> Triphosphate + Cobamide coenzyme (R01492, EC 2.5.1.17). Catalysed by cob(I)alamin adenosyltransferase: SPISAL_07765.
- L-Cysteine => [Enzyme]-S-sulfanylcysteine. [Enzyme]-cysteine + L-Cysteine <=> [Enzyme]-S-sulfanylcysteine + L-Alanine (R07460, EC 2.8.1.7). Catalysed by cysteine desulfurase: SPISAL_02960.
- 7,8-Dihydrobiopterin => Tetrahydrobiopterin. Tetrahydrobiopterin + NADP+ <=> 7,8-Dihydrobiopterin + NADPH + H+ (R11765, EC 1.5.1.3). Catalysed by dihydrofolate reductase: SPISAL_08210.
- THF-polyglutamate <=> THF-polyglutamate. ATP + THF-polyglutamate(n) + L-Glutamate <=> ADP + Orthophosphate + THF-polyglutamate(n+1) (R04241, EC 6.3.2.17). Catalysed by dihydrofolate synthase / folylpolyglutamate synthase: SPISAL_06440.

Modules complete in this genome:
- Riboflavin biosynthesis, plants and bacteria, GTP => riboflavin/FMN/FAD (M00125)
- Adenine ribonucleotide biosynthesis, IMP => ADP,ATP (M00049)
- Pyrimidine ribonucleotide biosynthesis, UMP => UDP/UTP,CDP/CTP (M00052)
- C1-unit interconversion, prokaryotes (M00140)
- Glutathione biosynthesis, glutamate => glutathione (M00118)
- Coenzyme A biosynthesis, pantothenate => CoA (M00120)
- Heme biosynthesis, plants and bacteria, glutamate => heme (M00121)
- Lipoic acid biosynthesis, plants and bacteria, octanoyl-ACP => dihydrolipoyl-E2/H (M00881)
- Molybdenum cofactor biosynthesis, GTP => molybdenum cofactor (M00880)
